# Oxidative phosphorylation - Sulfolobus sp. S-194
KEGG pathway sull00190
Organism: Sulfolobus sp. S-194 (Prokaryotes > Archaea > Thermoproteota > Sulfolobus)
Projected from a reference pathway through KEGG orthologs, so not all of it need apply to this organism.
Only part of this genome's gene assignments is listed here.
Class: Metabolism > Energy metabolism

Reactions:
* Succinate + Quinone => Fumarate + Hydroquinone. Quinone + Succinate <=> Hydroquinone + Fumarate (R02164, EC 1.3.5.1). Catalysed by succinate dehydrogenase flavoprotein subunit: EWF20_03840; succinate dehydrogenase iron-sulfur subunit: EWF20_03845; succinate dehydrogenase cytochrome b subunit: EWF20_03850; succinate dehydrogenase subunit D: EWF20_03855.
* Ubiquinone + NADH + H+ => Ubiquinol + NAD+. Ubiquinone + NADH + H+ + 4 H+ <=> Ubiquinol + NAD+ + 4 H+ (R11945, EC 7.1.1.2). Catalysed by NADH-quinone oxidoreductase subunit B: EWF20_09735; NADH-quinone oxidoreductase subunit H: nuoH (EWF20_13275); NADH-quinone oxidoreductase subunit I: nuoI (EWF20_13280); NADH-quinone oxidoreductase subunit N: nuoN (EWF20_13300).

Other genes on the map:
* EWF20_11415: cytochrome ubiquinol oxidase subunit I [K00425; EC 7.1.1.7]
* EWF20_01585: cytochrome c oxidase subunit II [K24010; EC 7.1.1.4]

Modules complete in this genome:
* Succinate dehydrogenase, prokaryotes (M00149)
